One subsystem of EMBL GEMs Gracilibacillus timonensis Marseille P2481, a genome-scale metabolic model of Gracilibacillus timonensis Marseille P2481: 8 reactions and 6 genes.
The model file names no subsystems; reactions are grouped by the subsystem or pathway that their identifiers have in BiGG, VMH, KEGG or MetaCyc, so a group may be only a fragment of its pathway.

1. Dihydrofolate reductase
   7,8-Dihydrofolate + NADP+ ⇌ NADPH + Folate  (cytosol)
   Genes: WP_066193316.1

2. Glycolaldehyde dehydrogenase, EC 1.2.1.21
   Glycolaldehyde + H2O + NAD+ → Glycolate + 2 H+ + NADH  (cytosol)

3. 2-amino-4-hydroxy-6-hydroxymethyldihydropteridine diphosphokinase
   ATP + 2 Amino 4 hydroxy 6 hydroxymethyl 7 8 dihydropteridine → AMP + H+ + 2 Amino 4 hydroxy 6 hydroxymethyl 7 8 dihydropteridine diphosphate  (cytosol)
   Genes: WP_066185570.1

4. Dihydropteroate synthase, EC 2.5.1.15
   4-Aminobenzoate + 2 Amino 4 hydroxy 6 hydroxymethyl 7 8 dihydropteridine diphosphate → Dihydropteroate + Diphosphate  (cytosol)
   Genes: WP_066185581.1

5. Methylenetetrahydrofolate dehydrogenase (NADP), EC 1.5.1.5
   5,10-Methylenetetrahydrofolate + NADP+ ⇌ 5,10-Methenyltetrahydrofolate + NADPH  (cytosol)
   Genes: WP_066193038.1

6. Methenyltetrahydrofolate cyclohydrolase, EC 3.5.4.9
   H2O + 5,10-Methenyltetrahydrofolate ⇌ 10-Formyltetrahydrofolate + H+  (cytosol)
   Genes: WP_066193038.1

7. Formyltetrahydrofolate deformylase, EC 3.5.1.10
   10-Formyltetrahydrofolate + H2O → Formate + H+ + 5,6,7,8-Tetrahydrofolate  (cytosol)
   Genes: WP_066188555.1

8. 5 10 methylenetetrahydrofolatereductase  NADPH, EC 1.5.1.20
   2 H+ + 5,10-Methylenetetrahydrofolate + NADPH → 5-Methyltetrahydrofolate + NADP+  (cytosol)
   Genes: WP_066188355.1

Genes: WP_066193316.1, WP_066185581.1, WP_066188555.1, WP_066185570.1, WP_066193038.1, WP_066188355.1

Subsystem: Folate Metabolism